Gut microbiome atlas model msp_0916: Purine metabolism
Organism: Bifidobacterium animalis (metagenomic species pangenome msp_0916)
56 reactions.
The model file names no subsystems; reactions are grouped by the subsystem or pathway that their identifiers have in BiGG, VMH, KEGG or MetaCyc, so a group may be only a fragment of its pathway.

reaction | equation | compartment | EC | gene rule | PMID
rxn00062: ATP phosphohydrolase (protein-secreting) | H2O + ATP -> ADP + Phosphate + H+ | cytosol | 3.6.1.3, 3.6.1.5, 3.6.1.8, 3.6.1.15, 3.6.3.1, 3.6.3.2, 3.6.3.3, 3.6.3.4, 3.6.3.5, 3.6.3.6, 3.6.3.7, 3.6.3.8, 3.6.3.9, 3.6.3.10, 3.6.3.11, 3.6.3.12, 3.6.3.14, 3.6.3.15, 3.6.3.16, 3.6.3.17, 3.6.3.18, 3.6.3.19, 3.6.3.20, 3.6.3.21, 3.6.3.22, 3.6.3.23, 3.6.3.24, 3.6.3.25, 3.6.3.26, 3.6.3.27, 3.6.3.28, 3.6.3.29, 3.6.3.30, 3.6.3.31, 3.6.3.32, 3.6.3.33, 3.6.3.34, 3.6.3.35, 3.6.3.36, 3.6.3.37, 3.6.3.38, 3.6.3.39, 3.6.3.40, 3.6.3.41, 3.6.3.42, 3.6.3.43, 3.6.3.44, 3.6.3.46, 3.6.3.47, 3.6.3.48, 3.6.3.49, 3.6.3.50, 3.6.3.51, 3.6.3.52, 3.6.3.53, 3.6.4.1, 3.6.4.2, 3.6.4.3, 3.6.4.4, 3.6.4.5, 3.6.4.6, 3.6.4.7, 3.6.4.8, 3.6.4.9, 3.6.4.10, 3.6.4.11, 3.6.1.- | - | -
rxn00065: ATP pyrophosphate-lyase (cyclizing) | ATP -> PPi + cAMP | cytosol | 4.6.1.1 | - | -
rxn00097: ATP:AMP phosphotransferase | ATP + AMP <-> 2 ADP | cytosol | 2.7.4.3 | - | -
rxn00131: AMP phosphoribohydrolase | H2O + AMP <-> ribose-5-phosphate + Adenine | cytosol | 3.2.2.4 | - | -
rxn00139: AMP:pyrophosphate phosphoribosyltransferase | PRPP + Adenine -> PPi + AMP | cytosol | 2.4.2.7, 2.4.2.8 | - | -
rxn00926: Adenine aminohydrolase | H2O + H+ + Adenine -> NH3 + HYXN | cytosol | 3.5.4.2 | - | -
rxn00836: IMP:pyrophosphate phosphoribosyltransferase | PRPP + HYXN -> PPi + IMP | cytosol | 2.4.2.8 | - | -
rxn00831: Inosine 5'-monophosphate phosphohydrolase | H2O + IMP -> Phosphate + H+ + Inosine | cytosol | 3.1.3.5, 3.1.3.5 | - | -
rxn01299: Inosine ribohydrolase | H2O + Inosine <-> D-Ribose + HYXN | cytosol | 3.2.2.1, 3.2.2.2, 3.2.2.8 | - | -
rxn00927: Adenosine ribohydrolase | H2O + Adenosine <-> D-Ribose + Adenine | cytosol | 3.2.2.1, 3.2.2.7, 3.2.2.8 | - | -
rxn01226: Guanosine ribohydrolase | H2O + Guanosine <-> D-Ribose + Guanine | cytosol | 3.2.2.1, 3.2.2.8 | - | -
rxn01545: Xanthosine ribohydrolase | H2O + Xanthosine <-> D-Ribose + XAN | cytosol | 3.2.2.1, 3.2.2.8 | - | -
rxn01544: XMP:pyrophosphate phosphoribosyltransferase | PRPP + XAN -> PPi + XMP | cytosol | 2.4.2.22, 2.4.2.8 | - | -
rxn00834: IMP:NAD+ oxidoreductase | H2O + NAD + IMP <-> NADH + H+ + XMP | cytosol | 1.1.1.205 | - | -
rxn00916: Xanthosine-5'-phosphate:ammonia ligase (AMP-forming) | ATP + NH3 + XMP <-> PPi + AMP + H+ + GMP | cytosol | 6.3.4.1, 6.3.5.2 | - | -
rxn00239: ATP:(d)GMP phosphotransferase | ATP + GMP <-> ADP + GDP | cytosol | 2.7.4.8 | - | -
rxn00913: Guanosine 5'-monophosphate phosphohydrolase | H2O + GMP -> Phosphate + H+ + Guanosine | cytosol | 3.1.3.5, 3.1.3.5 | - | -
rxn00917: Xanthosine-5'-phosphate:L-glutamine amido-ligase (AMP-forming) | H2O + ATP + L-Glutamine + XMP -> PPi + AMP + L-Glutamate + H+ + GMP | cytosol | 6.3.5.2 | - | -
rxn01961: Xanthosine 5'-phosphate phosphohydrolase | H2O + XMP -> Phosphate + H+ + Xanthosine | cytosol | 3.1.3.5, 3.1.3.5 | - | -
rxn00915: GMP:pyrophosphate phosphoribosyltransferase | PRPP + Guanine -> PPi + GMP | cytosol | 2.4.2.7, 2.4.2.8, 2.4.2.22 | - | -
rxn01446: Deoxyguanosine:orthophosphate ribosyltransferase | Phosphate + H+ + Deoxyguanosine <-> Guanine + deoxyribose-1-phosphate | cytosol | 2.4.2.1, 2.4.2.4 | - | -
rxn00832: IMP 1,2-hydrolase (decyclizing) | H2O + IMP <-> FAICAR | cytosol | 3.5.4.10 | - | -
rxn00838: IMP:L-aspartate ligase (GDP-forming) | GTP + L-Aspartate + IMP <-> Phosphate + GDP + 2 H+ + Adenylosuccinate | cytosol | 6.3.4.4 | - | -
rxn00800: N6-(1,2-Dicarboxyethyl)AMP AMP-lyase | Adenylosuccinate <-> AMP + Fumarate | cytosol | 4.3.2.2 | - | -
rxn03136: 1-(5'-Phosphoribosyl)-5-amino-4-(N-succinocarboxamide)-imidazole | SAICAR <-> Fumarate + AICAR | cytosol | 4.3.2.2 | - | -
rxn03137: 10-Formyltetrahydrofolate:5'-phosphoribosyl-5-amino-4- | 10-Formyltetrahydrofolate + AICAR -> Tetrahydrofolate + FAICAR | cytosol | 2.1.2.3 | - | -
rxn00132: Adenosine 5'-monophosphate phosphohydrolase | H2O + AMP -> Phosphate + H+ + Adenosine | cytosol | 3.1.3.5, 3.1.3.5 | - | -
rxn00301: Guanosine 5'-triphosphate pyrophosphohydrolase | H2O + GTP -> PPi + GMP | cytosol | 3.6.1.8, 3.6.1.19 | - | -
rxn00303: ATP:GTP 3'-pyrophosphotransferase | ATP + GTP -> AMP + Guanosine 5'-triphosphate,3'-diphosphate | cytosol | 2.7.6.5 | - | -
rxn02449: Guanosine 3'-diphosphate 5'-triphosphate 5'-phosphohydrolase | H2O + Guanosine 5'-triphosphate,3'-diphosphate -> Phosphate + H+ + Guanosine 3',5'-bis(diphosphate) | cytosol | 3.6.1.11, 3.6.1.40 | - | -
rxn00304: GTP:pyruvate O2-phosphotransferase | GDP + Phosphoenolpyruvate -> Pyruvate + GTP | cytosol | 2.7.1.40 | - | -
rxn00307: GTP pyrophosphate-lyase (cyclizing) | GTP -> PPi + cGMP | cytosol | 4.6.1.1, 4.6.1.2 | - | -
rxn00514: Inosine 5'-triphosphate pyrophosphohydrolase | H2O + ITP -> PPi + IMP | cytosol | 3.6.1.8, 3.6.1.19 | - | -
rxn00775: ADPribose ribophosphohydrolase | H2O + ADPribose -> AMP + ribose-5-phosphate | cytosol | 3.6.1.13 | - | -
rxn00790: 5-Phosphoribosylamine:pyrophosphate phosphoribosyltransferase | H2O + L-Glutamine + PRPP -> PPi + L-Glutamate + 5-Phosphoribosylamine | cytosol | 2.4.2.14 | - | -
rxn02895: 5-Phospho-D-ribosylamine:glycine ligase (ADP-forming) | ATP + Glycine + 5-Phosphoribosylamine -> ADP + Phosphate + H+ + GAR | cytosol | 6.3.4.13 | - | -
rxn03004: 10-Formyltetrahydrofolate:5'-phosphoribosylglycinamide | 10-Formyltetrahydrofolate + GAR -> H+ + Tetrahydrofolate + N-Formyl-GAR | cytosol | 2.1.2.2 | - | -
rxn03084: 5'-Phosphoribosylformylglycinamide:L-glutamine amido-ligase | H2O + ATP + L-Glutamine + N-Formyl-GAR -> ADP + Phosphate + L-Glutamate + H+ + 5'-Phosphoribosylformylglycinamidine | cytosol | 6.3.5.3 | - | -
rxn02937: 2-(Formamido)-N1-(5-phosphoribosyl)acetamidine cyclo-ligase | ATP + 5'-Phosphoribosylformylglycinamidine <-> ADP + Phosphate + H+ + AIR | cytosol | 6.3.3.1 | - | -
rxn05114: 5-amino-1-(5-phospho-D-ribosyl)imidazole:carbon-dioxide ligase | ATP + H2CO3 + AIR -> ADP + Phosphate + 2 H+ + 5-phosphoribosyl-5-carboxyaminoimidazole | cytosol | 6.3.4.18 | - | -
rxn01962: XTP pyrophosphohydrolase | H2O + XTP -> PPi + XMP | cytosol | 3.6.1.19 | - | -
rxn02518: 2'-Deoxyinosine-5'-triphosphate pyrophosphohydrolase | H2O + dITP -> PPi + dIMP | cytosol | 3.6.1.19 | - | -
rxn02521: 2',3'-Cyclic AMP 3'-nucleotidohydrolase | H2O + 2',3'-Cyclic AMP -> 3'-AMP | cytosol | 3.1.4.16 | - | -
rxn01139: 3'-Adenosine monophosphate phosphohydrolase | H2O + 3'-AMP -> Phosphate + H+ + Adenosine | cytosol | 3.1.3.6 | - | -
rxn03039: 1-(5'-Phosphoribosyl)-5-amino-4-imidazolecarboxamide:pyrophosphate | PRPP + 5-Amino-4-imidazolecarboxyamide -> PPi + AICAR | cytosol | 2.4.2.7 | - | -
rxn03147: 1-(5-Phosphoribosyl)-5-amino-4-carboxyimidazole:L-aspartate ligase | ATP + L-Aspartate + 5'-Phosphoribosyl-4-carboxy-5-aminoimidazole -> ADP + Phosphate + 2 H+ + SAICAR | cytosol | 6.3.2.6 | - | -
rxn03483: 2',3'-Cyclic GMP 3'-nucleotidohydrolase | H2O + 2',3'-Cyclic GMP -> Gp | cytosol | 3.1.4.16 | - | -
rxn01549: Guanosine 3'-phosphate phosphohydrolase | H2O + Gp -> Phosphate + H+ + Guanosine | cytosol | 3.1.3.6 | - | -
rxn05115: 5-carboxyamino-1-(5-phospho-D-ribosyl)imidazole carboxymutase | 5'-Phosphoribosyl-4-carboxy-5-aminoimidazole -> H+ + 5-phosphoribosyl-5-carboxyaminoimidazole | cytosol | 5.4.99.18 | - | -
rxn05233: Ribonucleotide reductase: GDP | GDP + trdrd -> H2O + dGDP + trdox | cytosol | 1.17.4.1 | - | -
rxn01354: dATP:pyruvate O2-phosphotransferase | Phosphoenolpyruvate + dGDP -> Pyruvate + dGTP | cytosol | 2.7.1.40 | - | -
rxn01351: 2'-Deoxyguanosine 5'-triphosphate pyrophosphohydrolase | H2O + dGTP -> PPi + dGMP | cytosol | 3.6.1.19 | - | -
rxn01445: 2'-Deoxyguanosine 5'-monophosphate phosphohydrolase | H2O + dGMP -> Phosphate + H+ + Deoxyguanosine | cytosol | 3.1.3.5, 3.1.3.5 | - | -
rxn01352: dGTP triphosphohydrolase | H+ + Deoxyguanosine + Triphosphate -> H2O + dGTP | cytosol | 3.1.5.1 | - | -
rxn01509: ATP:(d)GMP phosphotransferase | ATP + dGMP <-> ADP + dGDP | cytosol | 2.7.4.12, 2.7.4.8 | - | -
rxn05234: Ribonucleotide reductase: GTP | GTP + trdrd -> H2O + dGTP + trdox | cytosol | 1.17.4.2 | - | -